Thiamine metabolism in an organism or community that the file does not name
Subsystem of Bacteroides_SEED_model (itsamit/Type-2-diabetes), a genome-scale metabolic model of an organism or community that the file does not name. It holds 7 reactions and 12 genes.
The model file names no subsystems; reactions are grouped by the subsystem or pathway that their identifiers have in BiGG, VMH, KEGG or MetaCyc, so a group may be only a fragment of its pathway.

reaction | equation | compartment | EC | gene rule | PMID
rxn01537_c0: Thiamin hydrolase | H2O + Thiamin => H+ + Toxopyrimidine + 4-Methyl-5--2-hydroxyethyl-thiazole | cytosol_0 | 3.5.99.2 | fig|6666666.865181.peg.1869 or fig|6666666.865181.peg.2016 | -
rxn02484_c0: ATP:4-amino-5-hydroxymethyl-2-methylpyrimidine 5-phosphotransferase | ATP + Toxopyrimidine <=> ADP + H+ + 4-Amino-5-phosphomethyl-2-methylpyrimidine | cytosol_0 | 2.7.1.49 | fig|6666666.865181.peg.1275 or fig|6666666.865181.peg.32 | -
rxn03108_c0: ATP:4-amino-2-methyl-5-phosphomethylpyrimidine phosphotransferase | ATP + H+ + 4-Amino-5-phosphomethyl-2-methylpyrimidine <=> ADP + 4-Amino-2-methyl-5-diphosphomethylpyrimidine | cytosol_0 | 2.7.4.7 | fig|6666666.865181.peg.32 or fig|6666666.865181.peg.1275 | -
rxn02305_c0: 2 methyl 4 amino 5 hydroxymethylpyrimidine diphosphate 4 methyl 5 2 phosphoethyl thiazole 2 methyl 4 aminopyridine 5 methenyltransferase | 4-Methyl-5--2-phosphoethyl-thiazole + 4-Amino-2-methyl-5-diphosphomethylpyrimidine <=> PPi + Thiamine phosphate | cytosol_0 | 2.5.1.3 | fig|6666666.865181.peg.720 or fig|6666666.865181.peg.31 or fig|6666666.865181.peg.3102 | -
rxn00438_c0: ATP:thiamin-phosphate phosphotransferase | ATP + H+ + Thiamine phosphate <=> ADP + TPP | cytosol_0 | 2.7.4.16 | fig|6666666.865181.peg.38 | -
rxn03075_c0: ATP:4-methyl-5-(2-hydroxyethyl)-thiazole 2-phosphotransferase | ATP + 4-Methyl-5--2-hydroxyethyl-thiazole <=> ADP + H+ + 4-Methyl-5--2-phosphoethyl-thiazole | cytosol_0 | 2.7.1.50 | fig|6666666.865181.peg.1581 or fig|6666666.865181.peg.1851 | -
rxn03909_c0: 1-Deoxy-D-xylulose-5-phosphate pyruvate-lyase (carboxylating) | Pyruvate + H+ + Glyceraldehyde3-phosphate => CO2 + 1-deoxy-D-xylulose5-phosphate | cytosol_0 | 2.2.1.7 | fig|6666666.865181.peg.918 or fig|6666666.865181.peg.2997 | -

Genes: fig|6666666.865181.peg.720, fig|6666666.865181.peg.31, fig|6666666.865181.peg.3102, fig|6666666.865181.peg.1275, fig|6666666.865181.peg.32, fig|6666666.865181.peg.1869, fig|6666666.865181.peg.2016, fig|6666666.865181.peg.918, fig|6666666.865181.peg.2997, fig|6666666.865181.peg.1581, fig|6666666.865181.peg.1851, fig|6666666.865181.peg.38